Pathway: Biosynthesis of cofactors - Legionella israelensis
KEGG pathway lib01240
Organism: Legionella israelensis (Prokaryotes > Bacteria > other Gammaproteobacteria > Legionella)
Derived from the reference map by orthology, which does not show that the pathway is active here.
Class: Pathway map

## Heme biosynthesis, plants and bacteria, glutamate => heme (module M00121, complete in this genome)
Step 1: L-Glutamate => L-Glutamyl-tRNA(Glu). tRNA(Glu) + L-Glutamate + ATP <=> L-Glutamyl-tRNA(Glu) + Diphosphate + AMP (R05578, EC 6.1.1.17). Catalysed by glutamyl-tRNA synthetase: gltX (E4T55_04040).
Step 2: L-Glutamyl-tRNA(Glu) => (S)-4-Amino-5-oxopentanoate. L-Glutamyl-tRNA(Glu) + NADPH + H+ <=> (S)-4-Amino-5-oxopentanoate + tRNA(Glu) + NADP+ (R04109, EC 1.2.1.70). Catalysed by glutamyl-tRNA reductase: E4T55_03100.
Step 3: (S)-4-Amino-5-oxopentanoate => 5-Aminolevulinate. 5-Aminolevulinate <=> (S)-4-Amino-5-oxopentanoate (R02272, EC 5.4.3.8). Catalysed by glutamate-1-semialdehyde 2,1-aminomutase: hemL (E4T55_01455).
Step 4: 5-Aminolevulinate => Porphobilinogen. 2 5-Aminolevulinate <=> Porphobilinogen + 2 H2O (R00036, EC 4.2.1.24). Catalysed by porphobilinogen synthase: hemB (E4T55_02465).
Step 5: Porphobilinogen => Hydroxymethylbilane. 4 Porphobilinogen + H2O <=> Hydroxymethylbilane + 4 Ammonia (R00084, EC 2.5.1.61). Catalysed by hydroxymethylbilane synthase: hemC (E4T55_09520).
Step 6: Hydroxymethylbilane => Uroporphyrinogen III. Hydroxymethylbilane <=> Uroporphyrinogen III + H2O (R03165, EC 4.2.1.75). Catalysed by uroporphyrinogen-III synthase: E4T55_09515.
Step 7: Uroporphyrinogen III => Coproporphyrinogen III. Uroporphyrinogen III <=> Coproporphyrinogen III + 4 CO2 (R03197, EC 4.1.1.37). Catalysed by uroporphyrinogen decarboxylase: E4T55_03170.
Step 8: Coproporphyrinogen III => Protoporphyrinogen IX. Coproporphyrinogen III + Oxygen <=> Protoporphyrinogen IX + 2 CO2 + 2 H2O (R03220, EC 1.3.3.3). Catalysed by coproporphyrinogen III oxidase: hemF (E4T55_14480).
Step 9: Protoporphyrinogen IX => Protoporphyrin. Protoporphyrinogen IX + 3 Acceptor <=> Protoporphyrin + 3 Reduced acceptor (R12605, EC 1.3.99.-). Catalysed by protoporphyrinogen IX oxidase: hemJ (E4T55_01470), E4T55_10510.
Step 10: Protoporphyrin => Heme. Protoporphyrin + Fe2+ <=> Heme + 2 H+ (R00310, EC 4.98.1.1). Catalysed by protoporphyrin/coproporphyrin ferrochelatase: E4T55_09380.

## Pimeloyl-ACP biosynthesis, BioC-BioH pathway, malonyl-ACP => pimeloyl-ACP (module M00572, complete in this genome)
Step 1: Malonyl-[acyl-carrier protein] => Malonyl-[acp] methyl ester. S-Adenosyl-L-methionine + Malonyl-[acyl-carrier protein] <=> S-Adenosyl-L-homocysteine + Malonyl-[acp] methyl ester (R09543, EC 2.1.1.197). Catalysed by malonyl-CoA O-methyltransferase: E4T55_03075.
Step 2: Malonyl-[acp] methyl ester => 3-Ketoglutaryl-[acp] methyl ester. Malonyl-[acp] methyl ester + Malonyl-[acyl-carrier protein] <=> 3-Ketoglutaryl-[acp] methyl ester + CO2 + Acyl-carrier protein (R10115, EC 2.3.1.179, 2.3.1.41). Catalysed by 3-oxoacyl-[acyl-carrier-protein] synthase I: E4T55_06180; 3-oxoacyl-[acyl-carrier-protein] synthase II: fabF (E4T55_00245), E4T55_06175, E4T55_06620.
Step 3: 3-Ketoglutaryl-[acp] methyl ester => 3-Hydroxyglutaryl-[acp] methyl ester. 3-Ketoglutaryl-[acp] methyl ester + NADPH + H+ <=> 3-Hydroxyglutaryl-[acp] methyl ester + NADP+ (R10116, EC 1.1.1.100). Catalysed by 3-oxoacyl-[acyl-carrier protein] reductase: fabG (E4T55_00235).
Step 4: 3-Hydroxyglutaryl-[acp] methyl ester => Enoylglutaryl-[acp] methyl ester. 3-Hydroxyglutaryl-[acp] methyl ester <=> Enoylglutaryl-[acp] methyl ester + H2O (R10117, EC 4.2.1.59). Catalysed by 3-hydroxyacyl-[acyl-carrier-protein] dehydratase: fabZ (E4T55_05210).
Step 5: Enoylglutaryl-[acp] methyl ester => Glutaryl-[acp] methyl ester. Enoylglutaryl-[acp] methyl ester + NADPH + H+ <=> Glutaryl-[acp] methyl ester + NADP+ (R10118, EC 1.3.1.10). Catalysed by enoyl-[acyl-carrier protein] reductase I: E4T55_02715, fabI (E4T55_10830), fabI (E4T55_11220).
Step 6: Glutaryl-[acp] methyl ester => 3-Ketopimeloyl-[acp] methyl ester. Glutaryl-[acp] methyl ester + Malonyl-[acyl-carrier protein] <=> 3-Ketopimeloyl-[acp] methyl ester + CO2 + Acyl-carrier protein (R10119, EC 2.3.1.179, 2.3.1.41). Catalysed by 3-oxoacyl-[acyl-carrier-protein] synthase I: E4T55_06180; 3-oxoacyl-[acyl-carrier-protein] synthase II: fabF, E4T55_06175, E4T55_06620.
Step 7: 3-Ketopimeloyl-[acp] methyl ester => 3-Hydroxypimeloyl-[acp] methyl ester. 3-Ketopimeloyl-[acp] methyl ester + NADPH + H+ <=> 3-Hydroxypimeloyl-[acp] methyl ester + NADP+ (R10120, EC 1.1.1.100). Catalysed by 3-oxoacyl-[acyl-carrier protein] reductase: fabG.
Step 8: 3-Hydroxypimeloyl-[acp] methyl ester => Enoylpimeloyl-[acp] methyl ester. 3-Hydroxypimeloyl-[acp] methyl ester <=> Enoylpimeloyl-[acp] methyl ester + H2O (R10121, EC 4.2.1.59). Catalysed by 3-hydroxyacyl-[acyl-carrier-protein] dehydratase: fabZ.
Step 9: Enoylpimeloyl-[acp] methyl ester => Pimeloyl-[acyl-carrier protein] methyl ester. Enoylpimeloyl-[acp] methyl ester + NADPH + H+ <=> Pimeloyl-[acyl-carrier protein] methyl ester + NADP+ (R10122, EC 1.3.1.10). Catalysed by enoyl-[acyl-carrier protein] reductase I: E4T55_02715, fabI.
Step 10: Pimeloyl-[acyl-carrier protein] methyl ester => Pimeloyl-[acyl-carrier protein]. Pimeloyl-[acyl-carrier protein] methyl ester + H2O <=> Pimeloyl-[acyl-carrier protein] + Methanol (R09725, EC 3.1.1.85). Catalysed by pimeloyl-[acyl-carrier protein] methyl ester esterase: E4T55_00430.

## Pyrimidine ribonucleotide biosynthesis, UMP => UDP/UTP,CDP/CTP (module M00052, complete in this genome)
Step 1: UMP <=> UDP. ATP + UMP <=> ADP + UDP (R00158, EC 2.7.4.22). Catalysed by uridylate kinase: pyrH (E4T55_00900).
Step 2: UDP <=> UTP. ATP + UDP <=> ADP + UTP (R00156, EC 2.7.4.6). Catalysed by nucleoside-diphosphate kinase: E4T55_00805.
Step 3: UTP => CTP. ATP + UTP + Ammonia <=> ADP + Orthophosphate + CTP (R00571, EC 6.3.4.2). Catalysed by CTP synthase: E4T55_13840. Alternatively: ATP + UTP + L-Glutamine + H2O <=> ADP + Orthophosphate + CTP + L-Glutamate (R00573, EC 6.3.4.2). Catalysed by CTP synthase: E4T55_13840.
Step 4: CTP <=> CDP. ATP + CDP <=> ADP + CTP (R00570, EC 2.7.4.6). Catalysed by nucleoside-diphosphate kinase: E4T55_00805.

## NAD biosynthesis, aspartate => quinolinate => NAD (module M00115, complete in this genome)
Step 1: L-Aspartate => Iminoaspartate. L-Aspartate + Oxygen <=> Iminoaspartate + Hydrogen peroxide (R00481, EC 1.4.3.16). Catalysed by L-aspartate oxidase: nadB (E4T55_01955).
Step 2: Iminoaspartate => Quinolinate. Quinolinate + 2 H2O + Orthophosphate <=> Iminoaspartate + Glycerone phosphate (R04292, EC 2.5.1.72). Catalysed by quinolinate synthase: nadA (E4T55_01960).
Step 3: Quinolinate => Nicotinate D-ribonucleotide. Nicotinate D-ribonucleotide + Diphosphate + CO2 <=> Quinolinate + 5-Phospho-alpha-D-ribose 1-diphosphate (R03348, EC 2.4.2.19). Catalysed by nicotinate-nucleotide pyrophosphorylase (carboxylating): nadC (E4T55_01935).
Step 4: Nicotinate D-ribonucleotide => Deamino-NAD+. ATP + Nicotinate D-ribonucleotide <=> Diphosphate + Deamino-NAD+ (R03005, EC 2.7.7.18). Catalysed by nicotinate-nucleotide adenylyltransferase: nadD (E4T55_14815).
Step 5: Deamino-NAD+ => NAD+. ATP + Deamino-NAD+ + L-Glutamine + H2O <=> AMP + Diphosphate + NAD+ + L-Glutamate (R00257, EC 6.3.5.1). Catalysed by NAD+ synthase (glutamine-hydrolysing): E4T55_03950.

## Coenzyme A biosynthesis, pantothenate => CoA (module M00120, complete in this genome)
Step 1: Pantothenate => D-4'-Phosphopantothenate. ATP + Pantothenate <=> ADP + D-4'-Phosphopantothenate (R03018, EC 2.7.1.33). Catalysed by type III pantothenate kinase: E4T55_13740.
Step 2: D-4'-Phosphopantothenate => (R)-4'-Phosphopantothenoyl-L-cysteine. CTP + D-4'-Phosphopantothenate + L-Cysteine <=> CMP + Diphosphate + (R)-4'-Phosphopantothenoyl-L-cysteine (R04231, EC 6.3.2.5). Catalysed by phosphopantothenoylcysteine decarboxylase / phosphopantothenate---cysteine ligase: coaBC (E4T55_04930).
Step 3: (R)-4'-Phosphopantothenoyl-L-cysteine => Pantetheine 4'-phosphate. (R)-4'-Phosphopantothenoyl-L-cysteine <=> Pantetheine 4'-phosphate + CO2 (R03269, EC 4.1.1.36). Catalysed by phosphopantothenoylcysteine decarboxylase / phosphopantothenate---cysteine ligase: coaBC.
Step 4: Pantetheine 4'-phosphate => Dephospho-CoA. ATP + Pantetheine 4'-phosphate <=> Diphosphate + Dephospho-CoA (R03035, EC 2.7.7.3). Catalysed by pantetheine-phosphate adenylyltransferase: coaD (E4T55_09880).
Step 5: Dephospho-CoA => CoA. ATP + Dephospho-CoA <=> ADP + CoA (R00130, EC 2.7.1.24). Catalysed by dephospho-CoA kinase: E4T55_00460.

## Biotin biosynthesis, pimeloyl-ACP/CoA => biotin (module M00123, complete in this genome)
Step 1: Pimeloyl-[acyl-carrier protein] => 8-Amino-7-oxononanoate. Pimeloyl-[acyl-carrier protein] + L-Alanine <=> 8-Amino-7-oxononanoate + Acyl-carrier protein + CO2 (R10124, EC 2.3.1.47). Catalysed by 8-amino-7-oxononanoate synthase: E4T55_00435.
Step 2: New starting compound: Pimeloyl-CoA => 8-Amino-7-oxononanoate. Pimeloyl-CoA + L-Alanine <=> 8-Amino-7-oxononanoate + CoA + CO2 (R03210, EC 2.3.1.47). Catalysed by 8-amino-7-oxononanoate synthase: E4T55_00435.
Step 3: 8-Amino-7-oxononanoate => 7,8-Diaminononanoate. S-Adenosyl-L-methionine + 8-Amino-7-oxononanoate <=> S-Adenosyl-4-methylthio-2-oxobutanoate + 7,8-Diaminononanoate (R03231, EC 2.6.1.62). Catalysed by adenosylmethionine---8-amino-7-oxononanoate aminotransferase: bioA (E4T55_00445).
Step 4: 7,8-Diaminononanoate => Dethiobiotin. ATP + 7,8-Diaminononanoate + CO2 <=> ADP + Orthophosphate + Dethiobiotin (R03182, EC 6.3.3.3). Catalysed by dethiobiotin synthetase: bioD (E4T55_00425).
Step 5: Dethiobiotin => Biotin. Dethiobiotin + Sulfur donor + 2 S-Adenosyl-L-methionine + 2 e- + 2 H+ <=> Biotin + 2 L-Methionine + 2 5'-Deoxyadenosine (R01078, EC 2.8.1.6). Catalysed by biotin synthase: bioB (E4T55_00440).

## Adenine ribonucleotide biosynthesis, IMP => ADP,ATP (module M00049, complete in this genome)
Step 1: IMP => N6-(1,2-Dicarboxyethyl)-AMP. GTP + IMP + L-Aspartate <=> GDP + Orthophosphate + N6-(1,2-Dicarboxyethyl)-AMP (R01135, EC 6.3.4.4). Catalysed by adenylosuccinate synthase: E4T55_05405.
Step 2: N6-(1,2-Dicarboxyethyl)-AMP => AMP. N6-(1,2-Dicarboxyethyl)-AMP <=> Fumarate + AMP (R01083, EC 4.3.2.2). Catalysed by adenylosuccinate lyase: purB (E4T55_01950).
Step 3: AMP => ADP. ATP + AMP <=> 2 ADP (R00127, EC 2.7.4.3). Catalysed by adenylate kinase: E4T55_00735.
Step 4: ADP => ATP. ATP + NDP <=> ADP + Nucleoside triphosphate (R00331, EC 2.7.4.6). Catalysed by nucleoside-diphosphate kinase: E4T55_00805.

## Lipoic acid biosynthesis, plants and bacteria, octanoyl-ACP => dihydrolipoyl-E2/H (module M00881, complete in this genome)
Step 1: Octanoyl-[acp] => [Lipoyl-carrier protein E2]-N6-octanoyl-L-lysine. Octanoyl-[acp] + Lipoyl-carrier protein E2 <=> [Lipoyl-carrier protein E2]-N6-octanoyl-L-lysine + Acyl-carrier protein (R12427, EC 2.3.1.181). Catalysed by lipoyl(octanoyl) transferase: lipB (E4T55_01305).
Step 2: [Lipoyl-carrier protein E2]-N6-octanoyl-L-lysine => Enzyme N6-(dihydrolipoyl)lysine. [Lipoyl-carrier protein E2]-N6-octanoyl-L-lysine + [Fe-S] cluster scaffold protein carrying a [4Fe-4S]2+ cluster + 2 S-Adenosyl-L-methionine + 2 Reduced [2Fe-2S] ferredoxin + 8 H+ <=> Enzyme N6-(dihydrolipoyl)lysine + [Fe-S] cluster scaffold protein + 2 Hydrogen sulfide + 4 Fe2+ + 2 L-Methionine + 2 5'-Deoxyadenosine + 2 Oxidized [2Fe-2S] ferredoxin (R12423, EC 2.8.1.8). Catalysed by lipoyl synthase: lipA (E4T55_12865).
Step 3: From the substrate of step 1: Octanoyl-[acp] => [Glycine cleavage system H]-N6-octanoyl-L-lysine. Octanoyl-[acp] + Glycine cleavage system H <=> [Glycine cleavage system H]-N6-octanoyl-L-lysine + Acyl-carrier protein (R12428, EC 2.3.1.181). Catalysed by lipoyl(octanoyl) transferase: lipB.
Step 4: [Glycine cleavage system H]-N6-octanoyl-L-lysine => Dihydrolipoylprotein. [Glycine cleavage system H]-N6-octanoyl-L-lysine + [Fe-S] cluster scaffold protein carrying a [4Fe-4S]2+ cluster + 2 S-Adenosyl-L-methionine + 2 Reduced [2Fe-2S] ferredoxin + 8 H+ <=> Dihydrolipoylprotein + [Fe-S] cluster scaffold protein + 2 Hydrogen sulfide + 4 Fe2+ + 2 L-Methionine + 2 5'-Deoxyadenosine + 2 Oxidized [2Fe-2S] ferredoxin (R12424, EC 2.8.1.8). Catalysed by lipoyl synthase: lipA.

## Glutathione biosynthesis, glutamate => glutathione (module M00118, complete in this genome)
Step 1: L-Glutamate => gamma-L-Glutamyl-L-cysteine. ATP + L-Glutamate + L-Cysteine <=> ADP + Orthophosphate + gamma-L-Glutamyl-L-cysteine (R00894, EC 6.3.2.2). Catalysed by glutamate---cysteine ligase: gshA (E4T55_02675).
Step 2: gamma-L-Glutamyl-L-cysteine => Glutathione. ATP + gamma-L-Glutamyl-L-cysteine + Glycine <=> ADP + Orthophosphate + Glutathione (R00497, EC 6.3.2.3). Catalysed by glutathione synthase: gshB (E4T55_02670).

## Riboflavin biosynthesis, plants and bacteria, GTP => riboflavin/FMN/FAD (module M00125, partly present)
Step 1: GTP => 2,5-Diamino-6-(5-phospho-D-ribosylamino)pyrimidin-4(3H)-one. GTP + 4 H2O <=> Formate + 2,5-Diamino-6-(5-phospho-D-ribosylamino)pyrimidin-4(3H)-one + 2 Orthophosphate (R00425, EC 3.5.4.25). Catalysed by 3,4-dihydroxy 2-butanone 4-phosphate synthase / GTP cyclohydrolase II: ribB (E4T55_13820).
Step 2: 2,5-Diamino-6-(5-phospho-D-ribosylamino)pyrimidin-4(3H)-one => 5-Amino-6-(5'-phosphoribosylamino)uracil. 2,5-Diamino-6-(5-phospho-D-ribosylamino)pyrimidin-4(3H)-one + H2O <=> 5-Amino-6-(5'-phosphoribosylamino)uracil + Ammonia (R03459, EC 3.5.4.26). Catalysed by diaminohydroxyphosphoribosylaminopyrimidine deaminase / 5-amino-6-(5-phosphoribosylamino)uracil reductase: ribD (E4T55_13810).
Step 3: 5-Amino-6-(5'-phosphoribosylamino)uracil => 5-Amino-6-(5'-phospho-D-ribitylamino)uracil. 5-Amino-6-(5'-phospho-D-ribitylamino)uracil + NADP+ <=> 5-Amino-6-(5'-phosphoribosylamino)uracil + NADPH + H+ (R03458, EC 1.1.1.193). Catalysed by diaminohydroxyphosphoribosylaminopyrimidine deaminase / 5-amino-6-(5-phosphoribosylamino)uracil reductase: ribD.
Step 4: 5-Amino-6-(5'-phospho-D-ribitylamino)uracil => 5-Amino-6-(1-D-ribitylamino)uracil. Reaction R07280. No gene is listed for this step.
Step 5: New starting compound: D-Ribulose 5-phosphate => L-3,4-Dihydroxybutan-2-one 4-phosphate. D-Ribulose 5-phosphate <=> L-3,4-Dihydroxybutan-2-one 4-phosphate + Formate (R07281, EC 4.1.99.12). Catalysed by 3,4-dihydroxy 2-butanone 4-phosphate synthase / GTP cyclohydrolase II: ribB.
Step 6: 5-Amino-6-(1-D-ribitylamino)uracil + L-3,4-Dihydroxybutan-2-one 4-phosphate => 6,7-Dimethyl-8-(D-ribityl)lumazine. 5-Amino-6-(1-D-ribitylamino)uracil + L-3,4-Dihydroxybutan-2-one 4-phosphate <=> 6,7-Dimethyl-8-(D-ribityl)lumazine + 2 H2O + Orthophosphate (R04457, EC 2.5.1.78). Catalysed by 6,7-dimethyl-8-ribityllumazine synthase: E4T55_13825.
Step 7: 6,7-Dimethyl-8-(D-ribityl)lumazine => Riboflavin. 2 6,7-Dimethyl-8-(D-ribityl)lumazine <=> Riboflavin + 5-Amino-6-(1-D-ribitylamino)uracil (R00066, EC 2.5.1.9). Catalysed by riboflavin synthase: E4T55_13815.
Step 8: Riboflavin => FMN. ATP + Riboflavin <=> ADP + FMN (R00549, EC 2.7.1.26). Catalysed by riboflavin kinase / FMN adenylyltransferase: ribF (E4T55_14280).
Step 9: FMN => FAD. ATP + FMN <=> Diphosphate + FAD (R00161, EC 2.7.7.2). Catalysed by riboflavin kinase / FMN adenylyltransferase: ribF.

## Ubiquinone biosynthesis, prokaryotes, chorismate (+ polyprenyl-PP) => ubiquinol (module M00117, partly present)
Step 1: Chorismate <=> 4-Hydroxybenzoate. Reaction R01302. No gene is listed for this step.
Step 2: 4-Hydroxybenzoate + all-trans-Polyprenyl diphosphate => 4-Hydroxy-3-polyprenylbenzoate. all-trans-Polyprenyl diphosphate + 4-Hydroxybenzoate <=> 4-Hydroxy-3-polyprenylbenzoate + Diphosphate (R05000, EC 2.5.1.39). Catalysed by 4-hydroxybenzoate polyprenyltransferase: E4T55_00635.
Step 3: 4-Hydroxy-3-polyprenylbenzoate => 2-Polyprenylphenol. 2-Polyprenylphenol + CO2 <=> 4-Hydroxy-3-polyprenylbenzoate (R04985, EC 4.1.1.98). Catalysed by 4-hydroxy-3-polyprenylbenzoate decarboxylase: ubiD (E4T55_09020); flavin prenyltransferase: E4T55_06010.
Step 4: 2-Polyprenylphenol => 2-Polyprenyl-6-hydroxyphenol. 2-Polyprenylphenol + NADPH + H+ + Oxygen <=> 2-Polyprenyl-6-hydroxyphenol + NADP+ + H2O (R08768, EC 1.14.13.240). Catalysed by 2-polyprenylphenol 6-hydroxylase: E4T55_07135.
Step 5: 2-Polyprenyl-6-hydroxyphenol => 2-Polyprenyl-6-methoxyphenol. 2-Polyprenyl-6-hydroxyphenol + S-Adenosyl-L-methionine <=> 2-Polyprenyl-6-methoxyphenol + S-Adenosyl-L-homocysteine (R08769, EC 2.1.1.222). Catalysed by 2-polyprenyl-6-hydroxyphenyl methylase / 3-demethylubiquinone-9 3-methyltransferase: ubiG (E4T55_00855).
Step 6: 2-Polyprenyl-6-methoxyphenol => 2-Methoxy-6-all-trans-polyprenyl-1,4-benzoquinol. 2-Polyprenyl-6-methoxyphenol + Oxygen <=> 2-Methoxy-6-all-trans-polyprenyl-1,4-benzoquinol + H2O (R12658, EC 1.14.13.-). Catalysed by 2-octaprenyl-6-methoxyphenol hydroxylase: ubiH (E4T55_07130).
Step 7: 2-Methoxy-6-all-trans-polyprenyl-1,4-benzoquinol => 5-Methoxy-2-methyl-3-(all-trans-polyprenyl)benzene-1,4-diol. S-Adenosyl-L-methionine + 2-Methoxy-6-all-trans-polyprenyl-1,4-benzoquinol <=> S-Adenosyl-L-homocysteine + 5-Methoxy-2-methyl-3-(all-trans-polyprenyl)benzene-1,4-diol (R09737, EC 2.1.1.201). Catalysed by demethylmenaquinone methyltransferase / 2-methoxy-6-polyprenyl-1,4-benzoquinol methylase: ubiE (E4T55_06115).
Step 8: 5-Methoxy-2-methyl-3-(all-trans-polyprenyl)benzene-1,4-diol => 3-Demethylubiquinol. 5-Methoxy-2-methyl-3-(all-trans-polyprenyl)benzene-1,4-diol + Reduced acceptor + Oxygen <=> 3-Demethylubiquinol + Acceptor + H2O (R12067, EC 1.14.99.60). Catalysed by 3-demethoxyubiquinol 3-hydroxylase: coq7 (E4T55_06710).
Step 9: 3-Demethylubiquinol => Ubiquinol. S-Adenosyl-L-methionine + 3-Demethylubiquinol <=> S-Adenosyl-L-homocysteine + Ubiquinol (R12657, EC 2.1.1.64). Catalysed by 2-polyprenyl-6-hydroxyphenyl methylase / 3-demethylubiquinone-9 3-methyltransferase: ubiG.

## Tetrahydrofolate biosynthesis, mediated by ribA and trpF, GTP => THF (module M00840, partly present)
Step 1: GTP => 2,5-Diamino-6-(5-phospho-D-ribosylamino)pyrimidin-4(3H)-one. Reaction R00425 (ribB), as in step 1 of module M00125.
Step 2: 2,5-Diamino-6-(5-phospho-D-ribosylamino)pyrimidin-4(3H)-one => Dihydroneopterin phosphate. Reaction R11072. No gene is listed for this step.
Step 3: Dihydroneopterin phosphate => 7,8-Dihydroneopterin. Reaction R04621. No gene is listed for this step.
Step 4: 7,8-Dihydroneopterin => 6-(Hydroxymethyl)-7,8-dihydropterin. 7,8-Dihydroneopterin <=> Glycolaldehyde + 6-(Hydroxymethyl)-7,8-dihydropterin (R03504, EC 4.1.2.25). Catalysed by 7,8-dihydroneopterin aldolase/epimerase/oxygenase: folB (E4T55_03185).
Step 5: 6-(Hydroxymethyl)-7,8-dihydropterin => 6-Hydroxymethyl-7,8-dihydropterin diphosphate. ATP + 6-(Hydroxymethyl)-7,8-dihydropterin <=> AMP + 6-Hydroxymethyl-7,8-dihydropterin diphosphate (R03503, EC 2.7.6.3). Catalysed by 2-amino-4-hydroxy-6-hydroxymethyldihydropteridine diphosphokinase: folK (E4T55_01485).
Step 6: From the product of step 4: 6-(Hydroxymethyl)-7,8-dihydropterin => Dihydropteroate. 6-(Hydroxymethyl)-7,8-dihydropterin + 4-Aminobenzoate <=> Dihydropteroate + H2O (R03066, EC 2.5.1.15). Catalysed by dihydropteroate synthase: folP (E4T55_05835).
Step 7: From the product of step 5: 6-Hydroxymethyl-7,8-dihydropterin diphosphate => Dihydropteroate. 6-Hydroxymethyl-7,8-dihydropterin diphosphate + 4-Aminobenzoate <=> Diphosphate + Dihydropteroate (R03067, EC 2.5.1.15). Catalysed by dihydropteroate synthase: folP.
Step 8: Dihydropteroate => Dihydrofolate. ATP + Dihydropteroate + L-Glutamate <=> ADP + Orthophosphate + Dihydrofolate (R02237, EC 6.3.2.12, 6.3.2.17). Catalysed by dihydrofolate synthase / folylpolyglutamate synthase: folC (E4T55_14800).
Step 9: Dihydrofolate <=> Tetrahydrofolate. Tetrahydrofolate + NAD+ <=> Dihydrofolate + NADH + H+ (R00936, EC 1.5.1.3). Catalysed by dihydrofolate reductase: E4T55_08490. Alternatively: Tetrahydrofolate + NADP+ <=> Dihydrofolate + NADPH + H+ (R00939, EC 1.5.1.3). Catalysed by dihydrofolate reductase: E4T55_08490.

## De novo pyrimidine biosynthesis, glutamine (+ PRPP) => UMP (module M00051, partly present)
Step 1: L-Glutamine => Carbamoyl phosphate. 2 ATP + L-Glutamine + HCO3- + H2O <=> 2 ADP + Orthophosphate + L-Glutamate + Carbamoyl phosphate (R00575, EC 6.3.5.5). Catalysed by carbamoyl-phosphate synthase large subunit: carB (E4T55_05005); carbamoyl-phosphate synthase small subunit: E4T55_03140.
Step 2: Carbamoyl phosphate => N-Carbamoyl-L-aspartate. Carbamoyl phosphate + L-Aspartate <=> Orthophosphate + N-Carbamoyl-L-aspartate (R01397, EC 2.1.3.2). Catalysed by aspartate carbamoyltransferase catalytic subunit: E4T55_12285.
Step 3: N-Carbamoyl-L-aspartate => (S)-Dihydroorotate. (S)-Dihydroorotate + H2O <=> N-Carbamoyl-L-aspartate (R01993, EC 3.5.2.3). Catalysed by dihydroorotase: pyrC (E4T55_07210).
Step 4: (S)-Dihydroorotate => Orotate. (S)-Dihydroorotate + Quinone <=> Orotate + Hydroquinone (R01868, EC 1.3.5.2). Catalysed by dihydroorotate dehydrogenase: E4T55_02540.
Step 5: Orotate + 5-Phospho-alpha-D-ribose 1-diphosphate => Orotidine 5'-phosphate. Orotidine 5'-phosphate + Diphosphate <=> Orotate + 5-Phospho-alpha-D-ribose 1-diphosphate (R01870, EC 2.4.2.10). Catalysed by orotate phosphoribosyltransferase: pyrE (E4T55_14460).
Step 6: Orotidine 5'-phosphate => UMP. Orotidine 5'-phosphate <=> UMP + CO2 (R00965, EC 4.1.1.23). Catalysed by orotidine-5'-phosphate decarboxylase: pyrF (E4T55_00665).

## Pyridoxal phosphate biosynthesis, erythrose-4P => pyridoxal-P (module M00124, partly present)
Step 1: D-Erythrose 4-phosphate <=> 4-Phospho-D-erythronate. Reaction R01825. No gene is listed for this step.
Step 2: 4-Phospho-D-erythronate <=> 2-Oxo-3-hydroxy-4-phosphobutanoate. 4-Phospho-D-erythronate + NAD+ <=> 2-Oxo-3-hydroxy-4-phosphobutanoate + NADH + H+ (R04210, EC 1.1.1.290). Catalysed by erythronate-4-phosphate dehydrogenase: E4T55_13770.
Step 3: 2-Oxo-3-hydroxy-4-phosphobutanoate <=> O-Phospho-4-hydroxy-L-threonine. O-Phospho-4-hydroxy-L-threonine + 2-Oxoglutarate <=> 2-Oxo-3-hydroxy-4-phosphobutanoate + L-Glutamate (R05085, EC 2.6.1.52). Catalysed by phosphoserine aminotransferase: serC (E4T55_00700).
Step 4: O-Phospho-4-hydroxy-L-threonine => 2-Amino-3-oxo-4-phosphonooxybutyrate. O-Phospho-4-hydroxy-L-threonine + NAD+ <=> 2-Amino-3-oxo-4-phosphonooxybutyrate + NADH + H+ (R05681, EC 1.1.1.262). Catalysed by 4-hydroxythreonine-4-phosphate dehydrogenase: pdxA (E4T55_08485).
Step 5: 2-Amino-3-oxo-4-phosphonooxybutyrate => 3-Amino-2-oxopropyl phosphate. 2-Amino-3-oxo-4-phosphonooxybutyrate <=> 3-Amino-2-oxopropyl phosphate + CO2 (R07406, EC 1.1.1.262). Catalysed by 4-hydroxythreonine-4-phosphate dehydrogenase: pdxA.
Step 6: 3-Amino-2-oxopropyl phosphate => Pyridoxine phosphate. 3-Amino-2-oxopropyl phosphate + 1-Deoxy-D-xylulose 5-phosphate <=> Pyridoxine phosphate + Orthophosphate + 2 H2O (R05838, EC 2.6.99.2). Catalysed by pyridoxine 5-phosphate synthase: pdxJ (E4T55_14335).
Step 7: Pyridoxine phosphate => Pyridoxal phosphate. Pyridoxine phosphate + Oxygen <=> Hydrogen peroxide + Pyridoxal phosphate (R00278, EC 1.4.3.5). Catalysed by pyridoxamine 5'-phosphate oxidase: pdxH (E4T55_09825), E4T55_10610.

## Pantothenate biosynthesis, valine/L-aspartate => pantothenate (module M00119, partly present)
Step 1: L-Valine <=> 3-Methyl-2-oxobutanoic acid. L-Valine + 2-Oxoglutarate <=> 3-Methyl-2-oxobutanoic acid + L-Glutamate (R01214, EC 2.6.1.42). Catalysed by branched-chain amino acid aminotransferase: E4T55_11595.
Step 2: 3-Methyl-2-oxobutanoic acid => 2-Dehydropantoate. 5,10-Methylenetetrahydrofolate + 3-Methyl-2-oxobutanoic acid + H2O <=> Tetrahydrofolate + 2-Dehydropantoate (R01226, EC 2.1.2.11). Catalysed by 3-methyl-2-oxobutanoate hydroxymethyltransferase: panB (E4T55_09745).
Step 3: 2-Dehydropantoate => (R)-Pantoate. Reaction R02472. No gene is listed for this step.
Step 4: New starting compound: L-Aspartate => beta-Alanine. L-Aspartate <=> beta-Alanine + CO2 (R00489, EC 4.1.1.11). Catalysed by aspartate 1-decarboxylase: E4T55_01105.
Step 5: (R)-Pantoate + beta-Alanine => Pantothenate. ATP + (R)-Pantoate + beta-Alanine <=> AMP + Diphosphate + Pantothenate (R02473, EC 6.3.2.1). Catalysed by pantoate--beta-alanine ligase: panC (E4T55_09740).

## C1-unit interconversion, prokaryotes (module M00140, partly present)
Step 1: Tetrahydrofolate => 5,10-Methylenetetrahydrofolate. 5,10-Methylenetetrahydrofolate + Glycine + H2O <=> Tetrahydrofolate + L-Serine (R00945, EC 2.1.2.1). Catalysed by glycine hydroxymethyltransferase: E4T55_03995.
Step 2: 5,10-Methylenetetrahydrofolate <=> 5,10-Methenyltetrahydrofolate. 5,10-Methylenetetrahydrofolate + NADP+ <=> 5,10-Methenyltetrahydrofolate + NADPH (R01220, EC 1.5.1.5). Catalysed by methylenetetrahydrofolate dehydrogenase (NADP+) / methenyltetrahydrofolate cyclohydrolase: folD (E4T55_01535).
Step 3: 5,10-Methenyltetrahydrofolate <=> 10-Formyltetrahydrofolate. 5,10-Methenyltetrahydrofolate + H2O <=> 10-Formyltetrahydrofolate + H+ (R01655, EC 3.5.4.9). Catalysed by methylenetetrahydrofolate dehydrogenase (NADP+) / methenyltetrahydrofolate cyclohydrolase: folD.
Step 4: 10-Formyltetrahydrofolate => Tetrahydrofolate. Reaction R00943. No gene is listed for this step.

## Further reactions
- Uroporphyrinogen III => Precorrin 2. 2 S-Adenosyl-L-methionine + Uroporphyrinogen III <=> 2 S-Adenosyl-L-homocysteine + Precorrin 2 (R03194, EC 2.1.1.107). Catalysed by uroporphyrin-III C-methyltransferase: E4T55_09510.
- 1,4-Dihydroxy-2-naphthoyl-CoA => 1,4-Dihydroxy-2-naphthoate. 1,4-Dihydroxy-2-naphthoyl-CoA + H2O <=> 1,4-Dihydroxy-2-naphthoate + CoA (R07262, EC 3.1.2.28). Catalysed by 1,4-dihydroxy-2-naphthoyl-CoA hydrolase: E4T55_10130.
- Thiamin monophosphate => Thiamin diphosphate. ATP + Thiamin monophosphate <=> ADP + Thiamin diphosphate (R00617, EC 2.7.4.16). Catalysed by thiamine-monophosphate kinase: thiL (E4T55_03980).
- Demethylmenaquinol => Menaquinol. Demethylmenaquinol + S-Adenosyl-L-methionine <=> Menaquinol + S-Adenosyl-L-homocysteine (R09736, EC 2.1.1.163). Catalysed by demethylmenaquinone methyltransferase / 2-methoxy-6-polyprenyl-1,4-benzoquinol methylase: ubiE.
- Coproporphyrin III => Fe-coproporphyrin III. Fe-coproporphyrin III + 2 H+ <=> Coproporphyrin III + Fe2+ (R11329, EC 4.99.1.9). Catalysed by protoporphyrin/coproporphyrin ferrochelatase: E4T55_09380.
- L-Kynurenine => 3-Hydroxy-L-kynurenine. L-Kynurenine + Oxygen + NADPH + H+ <=> 3-Hydroxy-L-kynurenine + NADP+ + H2O (R01960, EC 1.14.13.9). Catalysed by kynurenine 3-monooxygenase: E4T55_13625.
- Thiamine => Thiamin diphosphate. ATP + Thiamine <=> AMP + Thiamin diphosphate (R00619, EC 2.7.6.2). Catalysed by thiamine pyrophosphokinase: E4T55_02525.
- 3-Aminopropanal => beta-Alanine. 3-Aminopropanal + NAD+ + H2O <=> beta-Alanine + NADH + H+ (R00904, EC 1.2.1.3). Catalysed by aldehyde dehydrogenase (NAD+): E4T55_14000.
- 8-Amino-7-(carboxyamino)nonanoate => Dethiobiotin. 8-Amino-7-(carboxyamino)nonanoate + ATP <=> Dethiobiotin + ADP + Orthophosphate (R12934, EC 6.3.3.3). Catalysed by dethiobiotin synthetase: bioD.
- Chorismate => 4-Amino-4-deoxychorismate. Chorismate + L-Glutamine <=> 4-Amino-4-deoxychorismate + L-Glutamate (R01716, EC 2.6.1.85). Catalysed by para-aminobenzoate synthetase component II: E4T55_13315; para-aminobenzoate synthetase component I: pabB (E4T55_14665).
- 4-Amino-4-deoxychorismate => 4-Aminobenzoate. 4-Amino-4-deoxychorismate <=> 4-Aminobenzoate + Pyruvate (R05553, EC 4.1.3.38). Catalysed by 4-amino-4-deoxychorismate lyase: E4T55_04885.
- Phylloquinone => Phylloquinol. Phylloquinone + NADH + H+ <=> Phylloquinol + NAD+ (R03816, EC 1.6.5.2). Catalysed by NAD(P)H dehydrogenase (quinone): wrbA (E4T55_08200), E4T55_10235, wrbA (E4T55_10405).
- Heme => Heme O. Heme + H2O + trans,trans-Farnesyl diphosphate <=> Heme O + Diphosphate (R07411, EC 2.5.1.141). Catalysed by heme o synthase: E4T55_09350.
- GTP => 7,8-Dihydroneopterin 3'-triphosphate. GTP + H2O <=> 7,8-Dihydroneopterin 3'-triphosphate + Formate (R00424, EC 3.5.4.16). Catalysed by GTP cyclohydrolase IA: folE (E4T55_05695).
- 7,8-Dihydroneopterin 3'-triphosphate => 6-Pyruvoyltetrahydropterin. 7,8-Dihydroneopterin 3'-triphosphate <=> 6-Pyruvoyltetrahydropterin + Triphosphate (R04286, EC 4.2.3.12). Catalysed by 6-pyruvoyltetrahydropterin/6-carboxytetrahydropterin synthase: E4T55_06250.
- Menaquinone => Menaquinol. Menaquinone + H+ + NADH <=> Menaquinol + NAD+ (R02964, EC 1.6.5.2). Catalysed by NAD(P)H dehydrogenase (quinone): wrbA, E4T55_10235.
- NAD+ => NADP+. ATP + NAD+ <=> ADP + NADP+ (R00104, EC 2.7.1.23). Catalysed by NAD+ kinase: E4T55_06400.
- Dihydrofolate <=> Folate. Dihydrofolate + NAD+ <=> Folate + NADH + H+ (R02235, EC 1.5.1.3). Catalysed by dihydrofolate reductase: E4T55_08490.
- Folate => Tetrahydrofolate. Tetrahydrofolate + 2 NAD+ <=> Folate + 2 NADH + 2 H+ (R00937, EC 1.5.1.3). Catalysed by dihydrofolate reductase: E4T55_08490.
- Tetrahydrofolate <=> THF-L-glutamate. ATP + Tetrahydrofolate + L-Glutamate <=> ADP + Orthophosphate + THF-L-glutamate (R00942, EC 6.3.2.17). Catalysed by dihydrofolate synthase / folylpolyglutamate synthase: folC.
- Folate => Tetrahydrofolate. Tetrahydrofolate + 2 NADP+ <=> Folate + 2 NADPH + 2 H+ (R00940, EC 1.5.1.3). Catalysed by dihydrofolate reductase: E4T55_08490.
- Dihydrofolate <=> Folate. Dihydrofolate + NADP+ <=> Folate + NADPH + H+ (R02236, EC 1.5.1.3). Catalysed by dihydrofolate reductase: E4T55_08490.
- Enzyme N6-(dihydrolipoyl)lysine <=> Enzyme N6-(lipoyl)lysine. Enzyme N6-(dihydrolipoyl)lysine + NAD+ <=> Enzyme N6-(lipoyl)lysine + NADH + H+ (R07618, EC 1.8.1.4). Catalysed by dihydrolipoyl dehydrogenase: lpdA (E4T55_00775), E4T55_14500.
- L-Methionine => S-Adenosyl-L-methionine. Orthophosphate + Diphosphate + S-Adenosyl-L-methionine <=> ATP + L-Methionine + H2O (R00177, EC 2.5.1.6). Catalysed by S-adenosylmethionine synthetase: metK (E4T55_03135).
- Nicotinamide => Nicotinate. Nicotinamide + H2O <=> Nicotinate + Ammonia (R01268, EC 3.5.1.19). Catalysed by nicotinamidase/pyrazinamidase: pncA (E4T55_01095).
- Nicotinate => Nicotinate D-ribonucleotide. Nicotinate D-ribonucleotide + Diphosphate + ADP + Orthophosphate <=> Nicotinate + 5-Phospho-alpha-D-ribose 1-diphosphate + ATP + H2O + H+ (R01724, EC 6.3.4.21). Catalysed by nicotinate phosphoribosyltransferase: E4T55_01100.
- Biopterin => Tetrahydrobiopterin. Tetrahydrobiopterin + 2 NADP+ <=> Biopterin + 2 NADPH + 2 H+ (R01812, EC 1.5.1.33). Catalysed by pteridine reductase: E4T55_06260.
- 3-(4-Hydroxyphenyl)pyruvate => Homogentisate. 3-(4-Hydroxyphenyl)pyruvate + Oxygen <=> Homogentisate + CO2 (R02521, EC 1.13.11.27). Catalysed by 4-hydroxyphenylpyruvate dioxygenase: hppD (E4T55_09260).
- L-Cysteine => [Enzyme]-S-sulfanylcysteine. [Enzyme]-cysteine + L-Cysteine <=> [Enzyme]-S-sulfanylcysteine + L-Alanine (R07460, EC 2.8.1.7). Catalysed by cysteine desulfurase: E4T55_01030.
- Biopterin => 7,8-Dihydrobiopterin. 7,8-Dihydrobiopterin + NADP+ <=> Biopterin + NADPH + H+ (R12644, EC 1.5.1.33). Catalysed by pteridine reductase: E4T55_06260.
- 7,8-Dihydrobiopterin => Tetrahydrobiopterin. Tetrahydrobiopterin + NADP+ <=> 7,8-Dihydrobiopterin + NADPH + H+ (R11765, EC 1.5.1.3, 1.5.1.33). Catalysed by dihydrofolate reductase: E4T55_08490; pteridine reductase: E4T55_06260.
- THF-polyglutamate <=> THF-polyglutamate. ATP + THF-polyglutamate(n) + L-Glutamate <=> ADP + Orthophosphate + THF-polyglutamate(n+1) (R04241, EC 6.3.2.17). Catalysed by dihydrofolate synthase / folylpolyglutamate synthase: folC.

## Modules complete in this genome
- Adenine ribonucleotide biosynthesis, IMP => ADP,ATP (M00049)
- Pyrimidine ribonucleotide biosynthesis, UMP => UDP/UTP,CDP/CTP (M00052)
- NAD biosynthesis, aspartate => quinolinate => NAD (M00115)
- Glutathione biosynthesis, glutamate => glutathione (M00118)
- Coenzyme A biosynthesis, pantothenate => CoA (M00120)
- Heme biosynthesis, plants and bacteria, glutamate => heme (M00121)
- Biotin biosynthesis, pimeloyl-ACP/CoA => biotin (M00123)
- Pimeloyl-ACP biosynthesis, BioC-BioH pathway, malonyl-ACP => pimeloyl-ACP (M00572)
- Lipoic acid biosynthesis, plants and bacteria, octanoyl-ACP => dihydrolipoyl-E2/H (M00881)
